Lipopolysaccharide Biosynthesis / Recycling in Escherichia coli str. K-12 substr. MG1655
Subsystem of OGalacModel (HelgeMonsson/MasterThesis), a genome-scale metabolic model of Escherichia coli str. K-12 substr. MG1655. It holds 72 reactions and 59 genes.
The model file names no subsystems; reactions are grouped by the subsystem or pathway that their identifiers have in BiGG, VMH, KEGG or MetaCyc, so a group may be only a fragment of its pathway.

1. 3-hydroxybenzoyl-CoA thioesterase (3HBZCT)
   3-hydroxybenzoyl-CoA + H2O -> 3-Hydroxybenzoate + CoA  (cytosol)
   Genes: entH [b0597]

2. Enterobacterial common antigen transferase (flippase, cytoplasm to periplasm) (ECAtpp)
   Undecaprenyl-diphospho N-acetylglucosamine-N-acetylmannosaminuronate-N-acetamido-4,6-dideoxy-D-galactose [cytosol] -> Undecaprenyl-diphospho N-acetylglucosamine-N-acetylmannosaminuronate-N-acetamido-4,6-dideoxy-D-galactose [periplasm]
   Genes: wzxE [b3792]

3. Enterobacterial common antigen polymerase (periplasm) (ECAP1pp)
   2 Undecaprenyl-diphospho N-acetylglucosamine-N-acetylmannosaminuronate-N-acetamido-4,6-dideoxy-D-galactose -> (enterobacterial common antigen)x2 undecaprenyl-diphosphate + H+ + Undecaprenyl diphosphate  (periplasm)
   Genes: wzzE [b3785] and wzyE [b3793]

4. Enterobacterial common antigen polymerase (periplasm) (ECAP2pp)
   (enterobacterial common antigen)x2 undecaprenyl-diphosphate + Undecaprenyl-diphospho N-acetylglucosamine-N-acetylmannosaminuronate-N-acetamido-4,6-dideoxy-D-galactose -> (enterobacterial common antigen)x3 undecaprenyl-diphosphate + H+ + Undecaprenyl diphosphate  (periplasm)
   Genes: wzzE [b3785] and wzyE [b3793]

5. Enterobacterial common antigen polymerase (periplasm) (ECAP3pp)
   (enterobacterial common antigen)x3 undecaprenyl-diphosphate + Undecaprenyl-diphospho N-acetylglucosamine-N-acetylmannosaminuronate-N-acetamido-4,6-dideoxy-D-galactose -> (enterobacterial common antigen)x4 undecaprenyl-diphosphate + H+ + Undecaprenyl diphosphate  (periplasm)
   Genes: wzzE [b3785] and wzyE [b3793]

6. Enterobacterial common antigen (x4) O-antigen ligase (periplasm) (ECA4OALpp)
   Core oligosaccharide lipid A + (enterobacterial common antigen)x4 undecaprenyl-diphosphate -> (enterobacterial common antigen)x4 core oligosaccharide lipid A + H+ + Undecaprenyl diphosphate  (periplasm)
   Genes: waaL [b3622]

7. Enterobacterial common antigen (x4) core oligosaccharide lipid A transport via ABC system (periplasm to extracellular) (ECA4COLIPAabctex)
   ATP [cytosol] + (enterobacterial common antigen)x4 core oligosaccharide lipid A [periplasm] + H2O [cytosol] -> ADP [cytosol] + (enterobacterial common antigen)x4 core oligosaccharide lipid A [extracellular space] + H+ [cytosol] + Phosphate [cytosol]
   Genes: lptG [b4262] and lptF [b4261] and lptC [b3199] and lptB [b3201] and lptA [b3200] and lptD [b0054] and lptE [b0641]

8. Lipid A core kinase (periplasm) (COLIPAKpp)
   Core oligosaccharide lipid A + Undecaprenyl diphosphate -> Core oligosaccharide lipid A diphosphate + Undecaprenyl phosphate  (periplasm)
   Genes: lpxT [b2174]

9. Core oligosaccharide lipid A diphosphate transport via ABC system (periplasm to extracellular) (COLIPAPabctex)
   ATP [cytosol] + Core oligosaccharide lipid A diphosphate [periplasm] + H2O [cytosol] -> ADP [cytosol] + Core oligosaccharide lipid A diphosphate [extracellular space] + H+ [cytosol] + Phosphate [cytosol]
   Genes: lptG [b4262] and lptF [b4261] and lptC [b3199] and lptB [b3201] and lptA [b3200] and lptD [b0054] and lptE [b0641]

10. Undecaprenyl phosphate transport (cytoplasm to periplasm) (UDCPPtppi)
   Undecaprenyl phosphate [periplasm] -> Undecaprenyl phosphate [cytosol]

11. Undecaprenyl phosphate-L-Ara4FN transferase (UPLA4FNT)
   Undecaprenyl phosphate + Uridine 5''-diphospho-{beta}-4-deoxy-4-formamido-L-arabinose -> Undecaprenyl phosphate-4-amino-4-formyl-L-arabinose + UDP  (cytosol)
   Genes: arnC [b2254]

12. Undecaprenyl phosphate-L-Ara4FN formylase (UPLA4FNF)
   H2O + Undecaprenyl phosphate-4-amino-4-formyl-L-arabinose -> Formate + Undecaprenyl phosphate-4-amino-4-deoxy-L-arabinose  (cytosol)
   Genes: arnD [b2256]

13. Transport (cytoplasm to periplasm) (ULA4Ntppi)
   Undecaprenyl phosphate-4-amino-4-deoxy-L-arabinose [cytosol] -> Undecaprenyl phosphate-4-amino-4-deoxy-L-arabinose [periplasm]
   Genes: arnF [b2258] and arnE [b4544]

14. 4-amino-4-deoxy-L-arabinotransferase (LPS lipid A modification, periplasmic face of membrane)) (LA4NTpp)
   Core oligosaccharide lipid A + Undecaprenyl phosphate-4-amino-4-deoxy-L-arabinose -> 4-Amino-4-deoxy-L-arabinose modified core oligosaccharide lipid A + Undecaprenyl phosphate  (periplasm)
   Genes: arnT [b2257]

15. Arabinose modified core oligosaccharide lipid A transport via ABC system (periplasm to extracellular) (ACOLIPAabctex)
   4-Amino-4-deoxy-L-arabinose modified core oligosaccharide lipid A [periplasm] + ATP [cytosol] + H2O [cytosol] -> 4-Amino-4-deoxy-L-arabinose modified core oligosaccharide lipid A [extracellular space] + ADP [cytosol] + H+ [cytosol] + Phosphate [cytosol]
   Genes: lptG [b4262] and lptF [b4261] and lptC [b3199] and lptB [b3201] and lptA [b3200] and lptD [b0054] and lptE [b0641]

16. KDO(2)-lipid IV A transport via ABC system (periplasm to extracellular) (K2L4Aabctex)
   ATP [cytosol] + H2O [cytosol] + KDO(2)-lipid IV(A) [periplasm] -> ADP [cytosol] + H+ [cytosol] + KDO(2)-lipid IV(A) [extracellular space] + Phosphate [cytosol]
   Genes: lptG [b4262] and lptF [b4261] and lptC [b3199] and lptB [b3201] and lptA [b3200] and lptD [b0054] and lptE [b0641]

17. 3-deoxy -D-manno-octulosonic -acid 8-phosphate synthase (KDOPS), EC 2.5.1.55
   D-Arabinose 5-phosphate + H2O + Phosphoenolpyruvate -> 3-Deoxy-D-manno-octulosonate 8-phosphate + Phosphate  (cytosol)
   Genes: kdsA [b1215]

18. 3-deoxy-manno-octulosonate-8-phosphatase (KDOPP), EC 3.1.3.45
   H2O + 3-Deoxy-D-manno-octulosonate 8-phosphate -> 3-Deoxy-D-manno-2-octulosonate + Phosphate  (cytosol)
   Genes: kdsC [b3198]

19. 3-deoxy-manno-octulosonate cytidylyltransferase (KDOCT2), EC 2.7.7.38
   CTP + 3-Deoxy-D-manno-2-octulosonate -> CMP-3-deoxy-D-manno-octulosonate + Diphosphate  (cytosol)
   Genes: kdsB [b0918]

20. 3-deoxy-D-manno-octulosonic acid transferase (MOAT), EC 2.4.99.12
   CMP-3-deoxy-D-manno-octulosonate + 2,3,2'3'-Tetrakis(beta-hydroxymyristoyl)-D-glucosaminyl-1,6-beta-D-glucosamine 1,4'-bisphosphate -> CMP + H+ + KDO-lipid IV(A)  (cytosol)
   Genes: waaA [b3633]

21. 3-deoxy-D-manno-octulosonic acid transferase (MOAT2), EC 2.4.99.13
   CMP-3-deoxy-D-manno-octulosonate + KDO-lipid IV(A) -> CMP + H+ + KDO(2)-lipid IV(A)  (cytosol)
   Genes: waaA [b3633]

22. Endotoxin Synthesis (lauroyl transferase) (EDTXS1), EC 2.3.1.241
   Dodecanoyl-ACP (n-C12:0ACP) + KDO(2)-lipid IV(A) -> Acyl carrier protein + KDO(2)-lipid IV(A) with laurate  (cytosol)
   Genes: lpxL [b1054]

23. UDP-N-acetylglucosamine acyltransferase (UAGAAT), EC 2.3.1.129
   (R)-3-Hydroxytetradecanoyl-[acyl-carrier protein] + UDP-N-acetyl-D-glucosamine <-> Acyl carrier protein + UDP-3-O-(3-hydroxytetradecanoyl)-N-acetylglucosamine  (cytosol)
   Genes: acpP [b1094] and lpxA [b0181]

24. UDP-3-O-acetylglucosamine deacetylase (UHGADA), EC 3.5.1.108
   H2O + UDP-3-O-(3-hydroxytetradecanoyl)-N-acetylglucosamine -> Acetate + UDP-3-O-(3-hydroxytetradecanoyl)-D-glucosamine  (cytosol)
   Genes: lpxC [b0096]

25. UDP-3-O-(3-hydroxymyristoyl)glucosamine acyltransferase (U23GAAT), EC 2.3.1.191
   (R)-3-Hydroxytetradecanoyl-[acyl-carrier protein] + UDP-3-O-(3-hydroxytetradecanoyl)-D-glucosamine -> Acyl carrier protein + H+ + UDP-2,3-bis(3-hydroxytetradecanoyl)glucosamine  (cytosol)
   Genes: lpxD [b0179]

26. Lipid A disaccaride synthase (LPADSS), EC 2.4.1.182
   2,3-Bis(3-hydroxytetradecanoyl)-beta-D-glucosaminyl 1-phosphate + UDP-2,3-bis(3-hydroxytetradecanoyl)glucosamine -> H+ + Lipid A Disaccharide + UDP  (cytosol)
   Genes: lpxB [b0182]

27. Tetraacyldisaccharide 4'kinase (TDSK), EC 2.7.1.130
   ATP + Lipid A Disaccharide -> ADP + H+ + 2,3,2'3'-Tetrakis(beta-hydroxymyristoyl)-D-glucosaminyl-1,6-beta-D-glucosamine 1,4'-bisphosphate  (cytosol)
   Genes: lpxK [b0915]

28. UDP-sugar hydrolase (USHD), EC 3.6.1.54
   H2O + UDP-2,3-bis(3-hydroxytetradecanoyl)glucosamine -> 2 H+ + 2,3-Bis(3-hydroxytetradecanoyl)-beta-D-glucosaminyl 1-phosphate + UMP  (cytosol)
   Genes: lpxH [b0524]

29. Endotoxin Synthesis (myristoyl transferase) (EDTXS2), EC 2.3.1.243
   KDO(2)-lipid IV(A) with laurate + Myristoyl-ACP (n-C14:0ACP) -> Acyl carrier protein + KDO(2)-lipid (A)  (cytosol)
   Genes: lpxM [b1855]

30. Heptosyltransferase I (LPS core synthesis) (HEPT1), EC 2.4
   ADP-L-glycero-D-manno-heptose + KDO(2)-lipid (A) -> ADP + H+ + Heptosyl-kdo2-lipidA  (cytosol)
   Genes: waaC [b3621]

31. Heptosyltransferase II (LPS core synthesis) (HEPT2), EC 2
   ADP-L-glycero-D-manno-heptose + Heptosyl-kdo2-lipidA -> ADP + H+ + Heptosyl-heptosyl-kdo2-lipidA  (cytosol)
   Genes: waaF [b3620]

32. LPS heptose kinase I (LPS core synthesis) (HEPK1)
   ATP + Heptosyl-heptosyl-kdo2-lipidA -> ADP + H+ + Phospho-heptosyl-heptosyl-kdo2-lipidA  (cytosol)
   Genes: waaP [b3630]

33. Heptosyltransferase III (LPS core synthesis) (HEPT3)
   ADP-L-glycero-D-manno-heptose + Phospho-heptosyl-heptosyl-kdo2-lipidA -> ADP + H+ + Heptosyl-phospho-heptosyl-heptosyl-kdo2-lipidA  (cytosol)
   Genes: waaQ [b3632]

34. LPS heptose kinase II (LPS core synthesis) (HEPK2)
   ATP + Heptosyl-phospho-heptosyl-heptosyl-kdo2-lipidA -> ADP + H+ + Phospho-heptosyl-phospho-heptosyl-heptosyl-kdo2-lipidA  (cytosol)
   Genes: waaY [b3625]

35. 3-deoxy-D-manno-octulosonic acid transferase III (LPS core biosynthesis) (MOAT3C)
   CMP-3-deoxy-D-manno-octulosonate + Phospho-heptosyl-phospho-heptosyl-heptosyl-kdo2-lipidA -> CMP + H+ + Kdo-phospho-heptosyl-phospho-heptosyl-heptosyl-kdo2-lipidA  (cytosol)
   Genes: waaZ [b3624]

36. Rhamnosyltransferase I (LPS core biosynthesis) (RHAT1)
   DTDP-L-rhamnose + Kdo-phospho-heptosyl-phospho-heptosyl-heptosyl-kdo2-lipidA -> DTDP + H+ + Inner core oligosaccharide lipid A (E coli)  (cytosol)
   Genes: waaS [b3629]

37. Glucosyltransferase I (LPS core synthesis) (GLCTR1)
   Inner core oligosaccharide lipid A (E coli) + UDPglucose -> Glucosyl-inner core oligosaccharide lipid A + H+ + UDP  (cytosol)
   Genes: waaG [b3631]

38. Galactosyltransferase I (LPS core synthesis) (GALT1)
   Glucosyl-inner core oligosaccharide lipid A + UDPglucose -> Galactosyl-glucosyl-inner core oligosaccharide lipid A + H+ + UDP  (cytosol)
   Genes: waaB [b3628]

39. Glucosyltransferase II (LPS core synthesis) (GLCTR2)
   Galactosyl-glucosyl-inner core oligosaccharide lipid A + UDPglucose -> Glucosyl-galactosyl-glucosyl-inner core oligosaccharide lipid A + H+ + UDP  (cytosol)
   Genes: waaO [b3627]

40. Glucosyltransferase III (LPS core synthesis) (GLCTR3)
   Glucosyl-galactosyl-glucosyl-inner core oligosaccharide lipid A + UDPglucose -> Glucosyl-glucosyl-galactosyl-glucosyl-inner core oligosaccharide lipid A + H+ + UDP  (cytosol)
   Genes: waaJ [b3626]

41. Heptosyltransferase IV (LPS core synthesis) (HEPT4), EC 2.4.1.56
   ADP-L-glycero-D-manno-heptose + Glucosyl-glucosyl-galactosyl-glucosyl-inner core oligosaccharide lipid A -> ADP + Core oligosaccharide lipid A + H+  (cytosol)
   Genes: waaU [b3623]

42. Core oligosaccharide lipid A transport via ABC system (periplasm) (COLIPAabcpp)
   ATP [cytosol] + Core oligosaccharide lipid A [cytosol] + H2O [cytosol] -> ADP [cytosol] + Core oligosaccharide lipid A [periplasm] + H+ [cytosol] + Phosphate [cytosol]
   Genes: msbA [b0914]

43. Core oligosaccharide lipid A transport via ABC system (periplasm to extracellular) (COLIPAabctex)
   ATP [cytosol] + Core oligosaccharide lipid A [periplasm] + H2O [cytosol] -> ADP [cytosol] + Core oligosaccharide lipid A [extracellular space] + H+ [cytosol] + Phosphate [cytosol]
   Genes: lptE [b0641] and lptA [b3200] and lptG [b4262] and lptB [b3201] and lptC [b3199] and lptD [b0054] and lptF [b4261]

44. Core oligosaccharide lipid A:hexadecanoate transferase (n-C16:0) (extracellular membrane) (LIPAHT2ex)
   Core oligosaccharide lipid A + H+ + Hexadecanoate (n-C16:0) -> H2O + Hepta-acylated core oligosaccharide lipid A (E. coli)  (extracellular space)
   Genes: pagP [b0622]

45. O16 anitgen (x4) ligase (periplasm) (O16A4Lpp)
   Core oligosaccharide lipid A + (O16 antigen)x4 undecaprenyl diphosphate -> H+ + (O16 antigen)x4 core oligosaccharide lipid A + Undecaprenyl diphosphate  (periplasm)
   Genes: waaL [b3622]

46. O16 antigen (x4) core oligosaccharide lipid A transport via ABC system (periplasm to extracellular) (O16A4COLIPAabctex)
   ATP [cytosol] + H2O [cytosol] + (O16 antigen)x4 core oligosaccharide lipid A [periplasm] -> ADP [cytosol] + H+ [cytosol] + (O16 antigen)x4 core oligosaccharide lipid A [extracellular space] + Phosphate [cytosol]
   Genes: lptG [b4262] and lptF [b4261] and lptC [b3199] and lptB [b3201] and lptA [b3200] and lptD [b0054] and lptE [b0641]

47. Lipid A transport via ABC system (periplasm) (LIPAabcpp)
   ATP [cytosol] + H2O [cytosol] + KDO(2)-lipid (A) [cytosol] -> ADP [cytosol] + H+ [cytosol] + KDO(2)-lipid (A) [periplasm] + Phosphate [cytosol]
   Genes: msbA [b0914]

48. Lipid A transport via ABC system (periplasm to extracellular) (LIPAabctex)
   ATP [cytosol] + H2O [cytosol] + KDO(2)-lipid (A) [periplasm] -> ADP [cytosol] + H+ [cytosol] + KDO(2)-lipid (A) [extracellular space] + Phosphate [cytosol]
   Genes: lptG [b4262] and lptF [b4261] and lptC [b3199] and lptB [b3201] and lptA [b3200] and lptD [b0054] and lptE [b0641]

49. Lipid A:hexadecanoate transferase (n-C16:0) (extracellular membrane) (LIPAHTex)
   H+ + Hexadecanoate (n-C16:0) + KDO(2)-lipid (A) -> H2O + Hepta-acylated KDO(2)-lipid (A)  (extracellular space)
   Genes: pagP [b0622]

50. Phosphoethanolamine transferase (c-C16:1) (PETNT161pp)
   KDO(2)-lipid (A) + Phosphatidylethanolamine (dihexadec-9enoyl, n-C16:1) -> 1,2-Diacyl-sn-glycerol (dihexadec-9-enoyl, n-C16:1) + Phosphoethanolamine KDO(2)-lipid (A)  (periplasm)
   Genes: eptB [b3546]

51. Phosphoethanolamine lipid A transport via ABC system (periplasm to extracellular) (ENLIPAabctex)
   ATP [cytosol] + Phosphoethanolamine KDO(2)-lipid (A) [periplasm] + H2O [cytosol] -> ADP [cytosol] + Phosphoethanolamine KDO(2)-lipid (A) [extracellular space] + H+ [cytosol] + Phosphate [cytosol]
   Genes: lptG [b4262] and lptF [b4261] and lptC [b3199] and lptB [b3201] and lptA [b3200] and lptD [b0054] and lptE [b0641]

52. Phosphoethanolamine transferase (c-C16:1) (PETNT181pp)
   KDO(2)-lipid (A) + Phosphatidylethanolamine (dioctadec-11-enoyl, n-C18:1) -> 1,2-Diacyl-sn-glycerol (dioctadec-11-enoyl, n-C18:1) + Phosphoethanolamine KDO(2)-lipid (A)  (periplasm)
   Genes: eptB [b3546]

53. Endotoxin Synthesis (palmitoleoyl ACP) (EDTXS3)
   Cis-hexadec-9-enoyl-[acyl-carrier protein] (n-C16:1) + KDO(2)-lipid IV(A) -> Acyl carrier protein + KDO(2)-lipid IV(A) with palmitoleoyl  (cytosol)
   Genes: lpxP [b2378]

54. Endotoxin Synthesis (myristoyl transferase) (EDTXS4)
   KDO(2)-lipid IV(A) with palmitoleoyl + Myristoyl-ACP (n-C14:0ACP) -> Acyl carrier protein + Cold adapted KDO(2)-lipid (A)  (cytosol)
   Genes: lpxM [b1855]

55. Lipid (cold) A transport via ABC system (periplasm) (LIPACabcpp)
   ATP [cytosol] + H2O [cytosol] + Cold adapted KDO(2)-lipid (A) [cytosol] -> ADP [cytosol] + H+ [cytosol] + Cold adapted KDO(2)-lipid (A) [periplasm] + Phosphate [cytosol]
   Genes: msbA [b0914]

56. Cold lipid A transport via ABC system (periplasm to extracellular) (CLIPAabctex)
   ATP [cytosol] + H2O [cytosol] + Cold adapted KDO(2)-lipid (A) [periplasm] -> ADP [cytosol] + H+ [cytosol] + Cold adapted KDO(2)-lipid (A) [extracellular space] + Phosphate [cytosol]
   Genes: lptG [b4262] and lptF [b4261] and lptC [b3199] and lptB [b3201] and lptA [b3200] and lptD [b0054] and lptE [b0641]

57. Rhamanosyl-N-acetylglucosamyl-undecaprenyl diphosphate O-acetyltransferase (LPS O16 antigen biosynthesis) (O16AT)
   Acetyl-CoA + Rhamanosyl-N-acetylglucosamyl-undecaprenyl diphosphate -> O-acetyl-rhamanosyl-N-acetylglucosamyl-undecaprenyl diphosphate + CoA  (cytosol)
   Genes: wbbJ [b2033]

58. Glucosyltransferase I (LPS O16 antigen biosynthesis) (O16GLCT1)
   O-acetyl-rhamanosyl-N-acetylglucosamyl-undecaprenyl diphosphate + UDPglucose -> Glucosyl-O-acetyl-rhamanosyl-N-acetylglucosamyl-undecaprenyl diphosphate + H+ + UDP  (cytosol)
   Genes: wbbK [b2032]

59. Galactofuranosyltransferase (LPS O16 antigen biosynthesis) (O16GALFT)
   Glucosyl-O-acetyl-rhamanosyl-N-acetylglucosamyl-undecaprenyl diphosphate + UDP-D-galacto-1,4-furanose -> Galactofuranosyl-glucosyl-O-acetyl-rhamanosyl-N-acetylglucosamyl-undecaprenyl diphosphate + H+ + UDP  (cytosol)
   Genes: wbbI [b2034]

60. Glucosyltransferase II (LPS O16 antigen biosynthesis) (O16GLCT2)
   Galactofuranosyl-glucosyl-O-acetyl-rhamanosyl-N-acetylglucosamyl-undecaprenyl diphosphate + UDPglucose -> H+ + O16 antigen undecaprenyl diphosphate + UDP  (cytosol)

61. O16 antigen (flippase, cytoplasm to periplasm) (O16AUNDtpp)
   O16 antigen undecaprenyl diphosphate [cytosol] -> O16 antigen undecaprenyl diphosphate [periplasm]
   Genes: rfbX [b2037]

62. O16 antigen polymerase (periplasm) (O16AP1pp)
   2 O16 antigen undecaprenyl diphosphate -> H+ + (O16 antigen)x2 undecaprenyl diphosphate + Undecaprenyl diphosphate  (periplasm)
   Genes: wzzB [b2027] and wbbH [b2035]

63. O16 antigen polymerase (periplasm) (O16AP2pp)
   (O16 antigen)x2 undecaprenyl diphosphate + O16 antigen undecaprenyl diphosphate -> H+ + (O16 antigen)x3 undecaprenyl diphosphate + Undecaprenyl diphosphate  (periplasm)
   Genes: wzzB [b2027] and wbbH [b2035]

64. O16 antigen polymerase (periplasm) (O16AP3pp)
   (O16 antigen)x3 undecaprenyl diphosphate + O16 antigen undecaprenyl diphosphate -> H+ + (O16 antigen)x4 undecaprenyl diphosphate + Undecaprenyl diphosphate  (periplasm)
   Genes: wzzB [b2027] and wbbH [b2035]

65. Sedoheptulose 7-phosphate isomerase (S7PI), EC 5.3.1.28
   Sedoheptulose 7-phosphate -> D-Glycero-D-manno-heptose 7-phosphate  (cytosol)
   Genes: gmhA [b0222]

66. D-glycero-D-manno-heptose 7-phosphate kinase (GMHEPK)
   ATP + D-Glycero-D-manno-heptose 7-phosphate -> ADP + D-Glycero-D-manno-heptose 1,7-bisphosphate + H+  (cytosol)
   Genes: hldE [b3052]

67. D-glycero-D-manno-heptose 1,7-bisphosphate phosphatase (GMHEPPA)
   D-Glycero-D-manno-heptose 1,7-bisphosphate + H2O -> D-Glycero-D-manno-heptose 1-phosphate + Phosphate  (cytosol)
   Genes: gmhB [b0200]

68. D-glycero-D-manno-hepose 1-phosphate adenyltransferase (GMHEPAT), EC 2.7.7.70
   ATP + D-Glycero-D-manno-heptose 1-phosphate + H+ -> ADP-D-glycero-D-manno-heptose + Diphosphate  (cytosol)
   Genes: hldE [b3052]

69. ADP-D-glycero-D-manno-heptose epimerase (AGMHE), EC 5.1.3.20
   ADP-D-glycero-D-manno-heptose -> ADP-L-glycero-D-manno-heptose  (cytosol)
   Genes: rfaD [b3619]

70. UDP-glucuronate C-4'' decarboxylase (UDPGDC), EC 1.1.1.305
   NAD+ + UDP-D-glucuronate -> CO2 + NADH + UDP-4-keto-pyranose  (cytosol)
   Genes: arnA [b2255]

71. UDP-4''-ketopentose:UDP-4-amino-4-deoxy-L-arabinose aminotransferase (UDPKAAT), EC 2.6.1.87
   L-Glutamate + UDP-4-keto-pyranose <-> 2-Oxoglutarate + Uridine 5''-diphospho-{beta}-4-deoxy-4-amino-L-arabinose  (cytosol)
   Genes: arnB [b2253]

72. UDP-L-Ara4N formyltransferase (ULA4NFT), EC 2.1.2.13
   10-Formyltetrahydrofolate + Uridine 5''-diphospho-{beta}-4-deoxy-4-amino-L-arabinose -> H+ + 5,6,7,8-Tetrahydrofolate + Uridine 5''-diphospho-{beta}-4-deoxy-4-formamido-L-arabinose  (cytosol)
   Genes: arnA [b2255]

Genes: entH, lptG, lptF, lptC, lptB, lptA, lptD, lptE, rfaD, lpxT, msbA, waaL, wzzE, wzyE, wzxE, lpxL, lpxM, lpxP, waaB, waaG, waaO, waaJ, hldE, gmhB, waaP, waaY, waaC, waaF, waaQ, waaU, kdsB, kdsC, kdsA, arnT, pagP, lpxB, waaA, waaZ, wzzB, wbbH, wbbJ, rfbX, wbbI, wbbK, eptB, waaS, gmhA, lpxK, lpxD, acpP, lpxA, arnA, arnB, lpxC, arnF, arnE, arnD, arnC, lpxH